Organism: Bos taurus
Category: Metabolite Pathway / Metabolic
Propagated by homology from SMP0018244

Reactions among these elements
1. Dihydroxyacetone phosphate + NADH => Glycerol 3-phosphate + NAD; enzyme: Glycerol-3-phosphate dehydrogenase [NAD(+)], cytoplasmic (GPD1)
2. Stearoyl-CoA + Glycerol 3-phosphate => Coenzyme A + LysoPA(18:0/0:0); enzyme: Glycerol-3-phosphate acyltransferase (GNPAT), glycerol-3-phosphate acyltransferase
3. LysoPA(18:0/0:0) + Tetradecanoyl-CoA  => Coenzyme A + PA(18:0/14:0); enzyme: 1-Acyl-sn-glycerol-3-phosphate acyltransferase
4. PA(18:0/14:0) + Water => DG(18:0/14:0/0:0) + Phosphate; enzyme: Phosphatidate phosphatase
5. DG(18:0/14:0/0:0) + Eicosanoyl-CoA => TG(18:0/14:0/20:0) + Coenzyme A; enzyme: Diacylglycerol O-acyltransferase

Proteins
Glycerol-3-phosphate dehydrogenase [NAD(+)], cytoplasmic (GPD1, Q5EA88)

Metabolites
Coenzyme A; DG(18:0/14:0/0:0); Dihydroxyacetone phosphate; Eicosanoyl-CoA; Glycerol 3-phosphate; Hydrogen Ion; LysoPA(18:0/0:0); NAD; NADH; PA(18:0/14:0); Phosphate; Stearoyl-CoA; Tetradecanoyl-CoA ; TG(18:0/14:0/20:0); Water

Description
A triglyceride (TG, triacylglycerol, TAG, or triacylglyceride) is an ester derived from glycerol and three fatty acids. Triglycerides are the main constituents of body fat in humans and other animals, as well as vegetable fat. They are also present in the blood to enable the bidirectional transference of adipose fat and blood glucose from the liver, and are a major component of human skin oils. (Wikipedia) De novo biosynthesis of triglycerides is also known as the phosphatidic acid pathway, and it is mainly associated with the liver and adipose tissue. All membrane-localized enzymes are coloured dark green in the image. First, dihydroxyacetone phosphate (or glycerone phosphate) from glycolysis is used by the cytosolic enzyme glycerol-3-phosphate dehydrogenase [NAD(+)] to synthesize sn-glycerol 3-phosphate. Second, the mitochondrial outer membrane enzyme glycerol-3-phosphate acyltransferase esterifies an acyl-group to the sn-1 position of sn-glycerol 3-phosphate to form 1-acyl-sn-glycerol 3-phosphate (lysophosphatidic acid or LPA). The next three steps are localized to the endoplasmic reticulum membrane. The enzyme 1-acyl-sn-glycerol-3-phosphate acyltransferase converts LPA into phosphatidic acid (1,2-diacyl-sn-glycerol 3-phosphate) by esterifying an acyl-group to the sn-2 position of the glycerol backbone. Next, magnesium-dependent phosphatidate phosphatase catalyzes the conversion of phosphatidic acid into diacylglycerol. Last, the enzyme diacylglycerol O-acyltransferase synthesizes triacylglycerol from diacylglycerol and a fatty acyl-CoA.

References
PMID 16305752, PMID 16276094, PMID 11860120, PMID 19393038, PMID 11827942, PMID 12077321

Pathway: De Novo Triacylglycerol Biosynthesis TG(18:0/14:0/20:0) (SMP0152160, PW153829)